SRR9220324.asm1 (Gibbons-Lab/2021_microbiome_course_data): Tyrosine, Tryptophan, and Phenylalanine Metabolism
Organism: an organism or community that the file does not name
20 reactions and 25 genes.
The model file names no subsystems; reactions are grouped by the subsystem or pathway that their identifiers have in BiGG, VMH, KEGG or MetaCyc, so a group may be only a fragment of its pathway.

reaction | equation | compartment | EC | gene rule | PMID
3-deoxy-D-arabino-heptulosonate 7-phosphate synthetase | D-Erythrose 4-phosphate + H2O + Phosphoenolpyruvate => 2-Dehydro-3-deoxy-D-arabino-heptonate 7-phosphate + Phosphate | cytosol | 2.5.1.54 | k141_245_331 or k141_245_332 | -
3-dehydroquinate synthase | 2-Dehydro-3-deoxy-D-arabino-heptonate 7-phosphate => 3-Dehydroquinate + Phosphate | cytosol | 4.2.3.4 | k141_263_31 | -
3-dehydroquinate dehydratase, irreversible | 3-Dehydroquinate => 3-Dehydroshikimate + H2O | cytosol | 4.2.1.10 | k141_174_43 or k141_263_31 or k141_263_32 | -
Shikimate dehydrogenase | 3-Dehydroshikimate + H+ + NADPH <=> NADP+ + Shikimate | cytosol | 1.1.1.25, 1.1.1.282 | k141_263_166 or k141_263_31 | -
Shikimate kinase | ATP + Shikimate => ADP + H+ + Shikimate 5-phosphate | cytosol | 2.7.1.71 | k141_263_31 | -
3-phosphoshikimate 1-carboxyvinyltransferase | Phosphoenolpyruvate + Shikimate 5-phosphate <=> 5-O-(1-Carboxyvinyl)-3-phosphoshikimate + Phosphate | cytosol | 2.5.1.19 | k141_263_31 or k141_263_9 or k141_88_162 | -
Chorismate synthase | 5-O-(1-Carboxyvinyl)-3-phosphoshikimate => Chorismate + Phosphate | cytosol | 4.2.3.5 | k141_263_30 | -
Anthranilate synthase | Chorismate + L-Glutamine => Anthranilate + L-Glutamate + H+ + Pyruvate | cytosol | 4.1.3.27 | k141_245_60 or k141_263_225 or (k141_245_60 and k141_263_225) or (k141_263_225 and k141_88_203) | -
Anthranilate phosphoribosyltransferase | Anthranilate + 5-Phospho-alpha-D-ribose 1-diphosphate => Diphosphate + N-(5-Phospho-D-ribosyl)anthranilate | cytosol | 2.4.2.18 | k141_245_60 or k141_263_225 or k141_88_203 | -
Phosphoribosylanthranilate isomerase (irreversible) | N-(5-Phospho-D-ribosyl)anthranilate => 1-(2-Carboxyphenylamino)-1-deoxy-D-ribulose 5-phosphate | cytosol | 5.3.1.24 | k141_240_57 or k141_88_100 | -
Indole-3-glycerol-phosphate synthase | 1-(2-Carboxyphenylamino)-1-deoxy-D-ribulose 5-phosphate + H+ => C'-(3-Indolyl)-glycerol 3-phosphate + CO2 + H2O | cytosol | 4.1.1.48 | k141_245_60 or k141_263_224 | -
Tryptophan synthase (indoleglycerol phosphate) | C'-(3-Indolyl)-glycerol 3-phosphate + L-Serine => Glyceraldehyde 3-phosphate + H2O + L-Tryptophan | cytosol | 4.2.1.20 | k141_263_223 or k141_263_224 or (k141_263_223 and k141_263_224) | -
Tryptophan synthase (indoleglycerol phosphate) | C'-(3-Indolyl)-glycerol 3-phosphate => Glyceraldehyde 3-phosphate + Indole | cytosol | 4.1.2.8, 4.2.1.20 | k141_263_223 or k141_263_224 or (k141_263_223 and k141_263_224) | -
Tryptophan synthase (indole) | Indole + L-Serine => H2O + L-Tryptophan | cytosol | 4.2.1.122, 4.2.1.20 | k141_263_224 or (k141_263_223 and k141_263_224) | -
Phenylalanine transaminase | 2-Oxoglutarate + L-Phenylalanine <=> L-Glutamate + Phenylpyruvate | cytosol | 2.6.1.1, 2.6.1.5, 2.6.1.57, 2.6.1.9 | k141_240_38 or k141_243_32 or k141_245_24 or k141_245_256 or k141_245_305 or k141_263_173 or k141_58_9 | -
Tyrosine transaminase | 2-Oxoglutarate + L-Tyrosine <=> 3-(4-Hydroxyphenyl)pyruvate + L-Glutamate | cytosol | 2.6.1.1, 2.6.1.5, 2.6.1.57, 2.6.1.9 | k141_240_38 or k141_243_32 or k141_245_24 or k141_245_256 or k141_245_305 or k141_263_173 or k141_58_9 | -
Tyrosine transaminase  irreversible | 3-(4-Hydroxyphenyl)pyruvate + L-Glutamate => 2-Oxoglutarate + L-Tyrosine | cytosol | 2.6.1.1, 2.6.1.5, 2.6.1.57, 2.6.1.9 | k141_245_305 | -
Chorismate mutase | Chorismate => Prephenate | cytosol | 5.4.99.5 | k141_174_58 | -
Prephenate dehydrogenase | NAD+ + Prephenate => 3-(4-Hydroxyphenyl)pyruvate + CO2 + NADH | cytosol | 1.3.1.12 | k141_174_58 or k141_88_162 | -
Prephenate dehydratase | H+ + Prephenate => CO2 + H2O + Phenylpyruvate | cytosol | 4.2.1.51, 4.2.1.91 | k141_88_161 | -

Genes: k141_245_60, k141_263_225, k141_88_203, k141_174_58, k141_263_30, k141_245_331, k141_245_332, k141_263_31, k141_174_43, k141_263_32, k141_263_224, k141_240_38, k141_243_32, k141_245_24, k141_245_256, k141_245_305, k141_263_173, k141_58_9, k141_88_162, k141_88_161, k141_240_57, k141_88_100, k141_263_9, k141_263_166, k141_263_223